glyoxylate and dicarboxylate metabolism in an organism or community that the file does not name
Subsystem of iAM957_Single-cell_model (extrevaro/CYANICA), a genome-scale metabolic model of an organism or community that the file does not name. It holds 7 reactions and 12 genes.

1. formyltetrahydrofolate deformylase
   H2O + 10-Formyltetrahydrofolate → H+ + Formate + 5,6,7,8-Tetrahydrofolate  (cytosol)
   Genes: Av_4234

2. catalase
   2 Hydrogen peroxide → 2 H2O + O2  (cytosol)
   Genes: Av_3821

3. phosphoglycolate phosphatase
   H2O + 2-Phosphoglycolate → Phosphate + Glycolate  (cytosol)
   Genes: Av_0109 or Av_1504 or Av_2228 or Av_3420 or Av_4333

4. glycolate oxidase
   O2 + Glycolate → Glyoxylate + Hydrogen peroxide  (cytosol)
   Genes: Av_2520 and Av_4556 and Av_4555

5. glyoxalate carboligase
   H+ + 2 Glyoxylate → CO2 + 2-Hydroxy-3-oxopropanoate  (cytosol)

6. tartronate semialdehyde reductase
   H+ + NADH + 2-Hydroxy-3-oxopropanoate ⇌ NAD+ + (R)-Glycerate  (cytosol)
   Genes: Av_3206

7. glycerate kinase
   ATP + (R)-Glycerate → ADP + H+ + 3-Phospho-D-glycerate  (cytosol)
   Genes: Av_1031